# Biosynthesis of secondary metabolites - Capricornis sumatraensis (Sumatran serow) (part 1 of 3)
KEGG pathway csum01110
Organism: Capricornis sumatraensis (Sumatran serow) (Eukaryotes > Animals > Mammals > Artiodactyla)
Projected from a reference pathway through KEGG orthologs, so not all of it need apply to this organism.
Class: Pathway map

## Heme biosynthesis, animals and fungi, glycine => heme (module M00868, complete in this genome)
1. Glycine <=> 5-Aminolevulinate. Succinyl-CoA + Glycine <=> 5-Aminolevulinate + CoA + CO2 (R00830, EC 2.3.1.37). Catalysed by 5-aminolevulinate synthase: ALAS2 (138071053), ALAS1 (138087036).
2. 5-Aminolevulinate <=> Porphobilinogen. 2 5-Aminolevulinate <=> Porphobilinogen + 2 H2O (R00036, EC 4.2.1.24). Catalysed by porphobilinogen synthase: ALAD (138081481).
3. Porphobilinogen <=> Hydroxymethylbilane. 4 Porphobilinogen + H2O <=> Hydroxymethylbilane + 4 Ammonia (R00084, EC 2.5.1.61). Catalysed by hydroxymethylbilane synthase: HMBS (138092431).
4. Hydroxymethylbilane <=> Uroporphyrinogen III. Hydroxymethylbilane <=> Uroporphyrinogen III + H2O (R03165, EC 4.2.1.75). Catalysed by uroporphyrinogen-III synthase: UROS (138070341).
5. Uroporphyrinogen III <=> Coproporphyrinogen III. Uroporphyrinogen III <=> Coproporphyrinogen III + 4 CO2 (R03197, EC 4.1.1.37). Catalysed by uroporphyrinogen decarboxylase: UROD (138073584).
6. Coproporphyrinogen III <=> Protoporphyrinogen IX. Coproporphyrinogen III + Oxygen <=> Protoporphyrinogen IX + 2 CO2 + 2 H2O (R03220, EC 1.3.3.3). Catalysed by coproporphyrinogen III oxidase: CPOX (138073706).
7. Protoporphyrinogen IX <=> Protoporphyrin. Protoporphyrinogen IX + 3 Oxygen <=> Protoporphyrin + 3 Hydrogen peroxide (R03222, EC 1.3.3.4). Catalysed by protoporphyrinogen/coproporphyrinogen III oxidase: PPOX (138073075).
8. Protoporphyrin <=> Heme. Protoporphyrin + Fe2+ <=> Heme + 2 H+ (R00310, EC 4.98.1.1). Catalysed by protoporphyrin/coproporphyrin ferrochelatase: FECH (138097546).

## C5 isoprenoid biosynthesis, mevalonate pathway (module M00095, complete in this genome)
1. Acetyl-CoA <=> Acetoacetyl-CoA. 2 Acetyl-CoA <=> CoA + Acetoacetyl-CoA (R00238, EC 2.3.1.16, 2.3.1.9). Catalysed by acetyl-CoA C-acetyltransferase: ACAT2 (138089490), ACAT1 (138092529); acetyl-CoA acyltransferase 2: ACAA2 (138097533); acetyl-CoA acyltransferase: HADHB (138072919); acetyl-CoA acyltransferase 1: ACAA1 (138086983).
2. Acetoacetyl-CoA + Acetyl-CoA <=> (S)-3-Hydroxy-3-methylglutaryl-CoA. (S)-3-Hydroxy-3-methylglutaryl-CoA + CoA <=> Acetyl-CoA + H2O + Acetoacetyl-CoA (R01978, EC 2.3.3.10). Catalysed by hydroxymethylglutaryl-CoA synthase: HMGCS2 (138072590), HMGCS1 (138094479).
3. (S)-3-Hydroxy-3-methylglutaryl-CoA <=> (R)-Mevalonate. (R)-Mevalonate + CoA + 2 NADP+ <=> (S)-3-Hydroxy-3-methylglutaryl-CoA + 2 NADPH + 2 H+ (R02082, EC 1.1.1.34). Catalysed by hydroxymethylglutaryl-CoA reductase (NADPH): HMGCR (138095421).
4. (R)-Mevalonate <=> (R)-5-Phosphomevalonate. ATP + (R)-Mevalonate <=> ADP + (R)-5-Phosphomevalonate (R02245, EC 2.7.1.36). Catalysed by mevalonate kinase: MVK (138093704).
5. (R)-5-Phosphomevalonate <=> (R)-5-Diphosphomevalonate. ATP + (R)-5-Phosphomevalonate <=> ADP + (R)-5-Diphosphomevalonate (R03245, EC 2.7.4.2). Catalysed by phosphomevalonate kinase: PMVK (138073175).
6. (R)-5-Diphosphomevalonate <=> Isopentenyl diphosphate. ATP + (R)-5-Diphosphomevalonate <=> ADP + Orthophosphate + Isopentenyl diphosphate + CO2 (R01121, EC 4.1.1.33). Catalysed by diphosphomevalonate decarboxylase: MVD (138096437).
7. Isopentenyl diphosphate <=> Dimethylallyl diphosphate (R01123, EC 5.3.3.2). Catalysed by isopentenyl-diphosphate Delta-isomerase: IDI1 (138091317).

## C10-C20 isoprenoid biosynthesis, non-plant eukaryotes (module M00367, complete in this genome)
1. Dimethylallyl diphosphate + Isopentenyl diphosphate <=> Geranyl diphosphate. Dimethylallyl diphosphate + Isopentenyl diphosphate <=> Diphosphate + Geranyl diphosphate (R01658, EC 2.5.1.1). Catalysed by farnesyl diphosphate synthase: FDPS (138073082); geranylgeranyl diphosphate synthase, type III: GGPS1 (138087568).
2. Geranyl diphosphate + Isopentenyl diphosphate <=> trans,trans-Farnesyl diphosphate. Geranyl diphosphate + Isopentenyl diphosphate <=> Diphosphate + trans,trans-Farnesyl diphosphate (R02003, EC 2.5.1.10). Catalysed by farnesyl diphosphate synthase: FDPS; geranylgeranyl diphosphate synthase, type III: GGPS1.
3. trans,trans-Farnesyl diphosphate + Isopentenyl diphosphate <=> Geranylgeranyl diphosphate. trans,trans-Farnesyl diphosphate + Isopentenyl diphosphate <=> Diphosphate + Geranylgeranyl diphosphate (R02061, EC 2.5.1.29). Catalysed by geranylgeranyl diphosphate synthase, type III: GGPS1.

## Ergocalciferol biosynthesis, FPP => ergosterol/ergocalciferol (module M00102, partly present)
1. trans,trans-Farnesyl diphosphate <=> Presqualene diphosphate. 2 trans,trans-Farnesyl diphosphate <=> Diphosphate + Presqualene diphosphate (R00702, EC 2.5.1.21). Catalysed by farnesyl-diphosphate farnesyltransferase: FDFT1 (138081078).
2. Presqualene diphosphate <=> Squalene. Presqualene diphosphate + NADPH + H+ <=> Diphosphate + Squalene + NADP+ (R02872, EC 2.5.1.21). Catalysed by farnesyl-diphosphate farnesyltransferase: FDFT1.
3. Squalene <=> (S)-2,3-Epoxysqualene. Squalene + Oxygen + [Reduced NADPH---hemoprotein reductase] <=> (S)-2,3-Epoxysqualene + [Oxidized NADPH---hemoprotein reductase] + H2O (R02874, EC 1.14.14.17). Catalysed by squalene monooxygenase: SQLE (138088483).
4. (S)-2,3-Epoxysqualene <=> Lanosterol (R03199, EC 5.4.99.7). Catalysed by lanosterol synthase: LSS (138081280).
5. Lanosterol <=> 4,4-Dimethyl-5alpha-cholesta-8,14,24-trien-3beta-ol. Lanosterol + 3 [Reduced NADPH---hemoprotein reductase] + 3 Oxygen <=> 4,4-Dimethyl-5alpha-cholesta-8,14,24-trien-3beta-ol + Formate + 3 [Oxidized NADPH---hemoprotein reductase] + 4 H2O (R05640, EC 1.14.14.154). Catalysed by sterol 14alpha-demethylase: CYP51A1 (138079660).
6. 4,4-Dimethyl-5alpha-cholesta-8,14,24-trien-3beta-ol <=> 14-Demethyllanosterol. 14-Demethyllanosterol + NADP+ <=> 4,4-Dimethyl-5alpha-cholesta-8,14,24-trien-3beta-ol + NADPH + H+ (R05639, EC 1.3.1.70). Catalysed by Delta14-sterol reductase: TM7SF2 (138082843); Delta14-sterol reductase (lamin-B receptor): LBR (138090360).
7. 14-Demethyllanosterol <=> 4alpha-Methylzymosterol-4-carboxylate. 14-Demethyllanosterol + 6 Ferrocytochrome b5 + 3 Oxygen + 6 H+ <=> 4alpha-Methylzymosterol-4-carboxylate + 6 Ferricytochrome b5 + 4 H2O (R07509, EC 1.14.18.9). Catalysed by methylsterol monooxygenase: 138072336, MSMO1 (138093736).
8. 4alpha-Methylzymosterol-4-carboxylate <=> 3-Keto-4-methylzymosterol. 4alpha-Methylzymosterol-4-carboxylate + NADP+ <=> 3-Keto-4-methylzymosterol + NADPH + H+ + CO2 (R07494, EC 1.1.1.170). Catalysed by sterol-4alpha-carboxylate 3-dehydrogenase (decarboxylating): NSDHL (138070844).
9. 3-Keto-4-methylzymosterol <=> 4alpha-Methylzymosterol. 3-Keto-4-methylzymosterol + NADPH + H+ <=> 4alpha-Methylzymosterol + NADP+ (R07495, EC 1.1.1.270). Catalysed by 17beta-estradiol 17-dehydrogenase / 3beta-hydroxysteroid 3-dehydrogenase: HSD17B7 (138073554).
10. 4alpha-Methylzymosterol <=> 4alpha-Carboxy-5alpha-cholesta-8,24-dien-3beta-ol. 4alpha-Methylzymosterol + 6 Ferrocytochrome b5 + 3 Oxygen + 6 H+ <=> 4alpha-Carboxy-5alpha-cholesta-8,24-dien-3beta-ol + 6 Ferricytochrome b5 + 4 H2O (R12403, EC 1.14.18.9). Catalysed by methylsterol monooxygenase: 138072336, MSMO1.
11. 4alpha-Carboxy-5alpha-cholesta-8,24-dien-3beta-ol <=> Zymosterone. 4alpha-Carboxy-5alpha-cholesta-8,24-dien-3beta-ol + NADP+ <=> Zymosterone + NADPH + H+ + CO2 (R12404, EC 1.1.1.170). Catalysed by sterol-4alpha-carboxylate 3-dehydrogenase (decarboxylating): NSDHL.
12. Zymosterone <=> Zymosterol. Zymosterone + NADPH + H+ <=> Zymosterol + NADP+ (R12405, EC 1.1.1.270). Catalysed by 17beta-estradiol 17-dehydrogenase / 3beta-hydroxysteroid 3-dehydrogenase: HSD17B7.
13. Zymosterol <=> Fecosterol. Reaction R04427. No gene is listed for this step.
14. Fecosterol => Episterol. Reaction R07497. No gene is listed for this step.
15. Episterol <=> 5-Dehydroepisterol. Episterol + 2 Ferrocytochrome b5 + Oxygen + 2 H+ <=> 5-Dehydroepisterol + 2 Ferricytochrome b5 + 2 H2O (R07491, EC 1.14.19.20). Catalysed by Delta7-sterol 5-desaturase: SC5D (138092499).
16. 5-Dehydroepisterol <=> Ergosta-5,7,22,24(28)-tetraen-3beta-ol. Reaction R07506. No gene is listed for this step.
17. Ergosta-5,7,22,24(28)-tetraen-3beta-ol <=> Ergosterol. Reaction R05641. No gene is listed for this step.
18. Ergosterol => Vitamin D2. Ergosterol + hn <=> Vitamin D2 (R03677). Non-enzymatic.

## Photorespiration (module M00532, partly present)
1. D-Ribulose 1,5-bisphosphate <=> 2-Phosphoglycolate + 3-Phospho-D-glycerate. Reaction R03140. No gene is listed for this step.
2. 2-Phosphoglycolate <=> Glycolate. 2-Phosphoglycolate + H2O <=> Glycolate + Orthophosphate (R01334, EC 3.1.3.18). Catalysed by phosphoglycolate phosphatase: PGP (138076203).
3. Glycolate + Oxygen <=> Glyoxylate + Hydrogen peroxide (R00475, EC 1.1.3.15). Catalysed by (S)-2-hydroxy-acid oxidase: HAO2 (138073260), HAO1 (138091242).
4. Hydrogen peroxide <=> Oxygen. 2 Hydrogen peroxide <=> Oxygen + 2 H2O (R00009, EC 1.11.1.6). Catalysed by catalase: CAT (138092390).
5. From the product of step 3: Glyoxylate + L-Glutamate <=> 2-Oxoglutarate + Glycine. Glycine + 2-Oxoglutarate <=> Glyoxylate + L-Glutamate (R00372, EC 2.6.1.44). Catalysed by alanine-glyoxylate transaminase / (R)-3-amino-2-methylpropionate-pyruvate transaminase: AGXT2 (138094488); alanine-glyoxylate transaminase / serine-glyoxylate transaminase / serine-pyruvate transaminase: AGXT (138072715).
* Alternative to step 5: Glyoxylate => Glycine. L-Alanine + Glyoxylate <=> Pyruvate + Glycine (R00369, EC 2.6.1.44). Catalysed by alanine-glyoxylate transaminase / (R)-3-amino-2-methylpropionate-pyruvate transaminase: AGXT2; alanine-glyoxylate transaminase / serine-glyoxylate transaminase / serine-pyruvate transaminase: AGXT.
6. Glycine <=> L-Serine. 5,10-Methylenetetrahydrofolate + Glycine + H2O <=> Tetrahydrofolate + L-Serine (R00945, EC 2.1.2.1). Catalysed by glycine hydroxymethyltransferase: SHMT2 (138077727), SHMT1 (138082795).
7. L-Serine + Glyoxylate <=> Hydroxypyruvate + Glycine (R00588, EC 2.6.1.45). Catalysed by alanine-glyoxylate transaminase / serine-glyoxylate transaminase / serine-pyruvate transaminase: AGXT.
8. Hydroxypyruvate <=> D-Glycerate. D-Glycerate + NAD+ <=> Hydroxypyruvate + NADH + H+ (R01388, EC 1.1.1.81). Catalysed by glyoxylate/hydroxypyruvate reductase: GRHPR (138081098). Alternatively: D-Glycerate + NADP+ <=> Hydroxypyruvate + NADPH + H+ (R01392, EC 1.1.1.79, 1.1.1.81). Catalysed by glyoxylate/hydroxypyruvate reductase: GRHPR.
9. D-Glycerate <=> 3-Phospho-D-glycerate. Reaction R01514. No gene is listed for this step.
10. From the product of step 7: Glycine <=> Ammonia. Glycine + Tetrahydrofolate + NAD+ <=> 5,10-Methylenetetrahydrofolate + Ammonia + CO2 + NADH + H+ (R01221, EC 1.4.1.27). Catalysed by glycine cleavage system P protein (glycine dehydrogenase): GLDC (138080961); dihydrolipoyl dehydrogenase: DLD (138079669); glycine cleavage system T protein (aminomethyltransferase): AMT (138086956).

## Ornithine-ammonia cycle (module M00978, partly present)
1. Ammonia <=> L-Glutamine. ATP + L-Glutamate + Ammonia <=> ADP + Orthophosphate + L-Glutamine (R00253, EC 6.3.1.2). Catalysed by glutamine synthetase: GLUL (138090398).
2. L-Glutamine <=> Carbamoyl phosphate. 2 ATP + L-Glutamine + HCO3- + H2O <=> 2 ADP + Orthophosphate + L-Glutamate + Carbamoyl phosphate (R00575, EC 6.3.5.5). Catalysed by carbamoyl-phosphate synthase / aspartate carbamoyltransferase / dihydroorotase: CAD (138087540).
3. Carbamoyl phosphate <=> L-Citrulline. Carbamoyl phosphate + L-Ornithine <=> Orthophosphate + L-Citrulline (R01398, EC 2.1.3.3). Catalysed by ornithine carbamoyltransferase: OTC (138070855).
4. L-Citrulline <=> N-(L-Arginino)succinate. ATP + L-Citrulline + L-Aspartate <=> AMP + Diphosphate + N-(L-Arginino)succinate (R01954, EC 6.3.4.5). Catalysed by argininosuccinate synthase: ASS1 (138083910).
5. N-(L-Arginino)succinate <=> L-Arginine. N-(L-Arginino)succinate <=> Fumarate + L-Arginine (R01086, EC 4.3.2.1). Catalysed by argininosuccinate lyase: ASL (138076125).
6. L-Arginine <=> CO2 + Ammonia. Reaction R13308. No gene is listed for this step.

## Glyoxylate cycle (module M00012, partly present)
1. Acetyl-CoA + Oxaloacetate <=> Citrate. Citrate + CoA <=> Acetyl-CoA + H2O + Oxaloacetate (R00351, EC 2.3.3.1). Catalysed by citrate synthase: CS (138077690).
2. Citrate <=> cis-Aconitate. Citrate <=> cis-Aconitate + H2O (R01325, EC 4.2.1.3). Catalysed by aconitate hydratase: ACO2 (138078947), ACO1 (138080846).
3. cis-Aconitate <=> Isocitrate. Isocitrate <=> cis-Aconitate + H2O (R01900, EC 4.2.1.3). Catalysed by aconitate hydratase: ACO2, ACO1.
4. Isocitrate <=> Glyoxylate. Reaction R00479. No gene is listed for this step.
5. Acetyl-CoA + Glyoxylate => (S)-Malate. Reaction R00472 or R00473 then R10612. No gene is listed for this step.
6. (S)-Malate <=> Oxaloacetate. (S)-Malate + NAD+ <=> Oxaloacetate + NADH + H+ (R00342, EC 1.1.1.37). Catalysed by malate dehydrogenase: MDH1 (138077666); malate dehydrogenase: MDH2 (138075554).

## Further reactions
* Obtusifoliol <=> 4alpha-Methyl-5alpha-ergosta-8,14,24(28)-trien-3beta-ol. Obtusifoliol + 3 [Reduced NADPH---hemoprotein reductase] + 3 Oxygen <=> 4alpha-Methyl-5alpha-ergosta-8,14,24(28)-trien-3beta-ol + Formate + 3 [Oxidized NADPH---hemoprotein reductase] + 4 H2O (R05731, EC 1.14.14.154). Catalysed by sterol 14alpha-demethylase: CYP51A1.
* 4alpha-Methyl-5alpha-ergosta-8,14,24(28)-trien-3beta-ol <=> 4alpha-Methylfecosterol. 4alpha-Methyl-5alpha-ergosta-8,14,24(28)-trien-3beta-ol + NADPH + H+ <=> 4alpha-Methylfecosterol + NADP+ (R07483, EC 1.3.1.70). Catalysed by Delta14-sterol reductase: TM7SF2.
* 4alpha-Methylfecosterol <=> 24-Methylenelophenol (R07484, EC 5.3.3.5). Catalysed by cholestenol Delta-isomerase: EBP (138071147).
* Delta7-Avenasterol <=> 5-Dehydroavenasterol. Delta7-Avenasterol + 2 Ferrocytochrome b5 + Oxygen + 2 H+ <=> 5-Dehydroavenasterol + 2 Ferricytochrome b5 + 2 H2O (R07486, EC 1.14.19.20). Catalysed by Delta7-sterol 5-desaturase: SC5D.
* 5-Dehydroavenasterol <=> Isofucosterol (R07487, EC 1.3.1.21). Catalysed by 7-dehydrocholesterol reductase: DHCR7 (138083208).
* Isofucosterol <=> beta-Sitosterol. Isofucosterol + NADPH + H+ <=> beta-Sitosterol + NADP+ (R07488, EC 1.3.1.-). Catalysed by Delta24-sterol reductase: DHCR24 (138072657).
* 5-Dehydroepisterol <=> 24-Methylenecholesterol (R07492, EC 1.3.1.21). Catalysed by 7-dehydrocholesterol reductase: DHCR7.
* 24-Methylenecholesterol <=> Campesterol. 24-Methylenecholesterol + NADPH + H+ <=> Campesterol + NADP+ (R07493, EC 1.3.1.-). Catalysed by Delta24-sterol reductase: DHCR24.
* OPC8-CoA <=> trans-2-Enoyl-OPC8-CoA. OPC8-CoA + FAD <=> trans-2-Enoyl-OPC8-CoA + FADH2 (R07888, EC 1.3.3.6). Catalysed by acyl-CoA oxidase: ACOX3 (138081777), ACOX1 (138082799).
* 3-Oxo-OPC8-CoA <=> OPC6-CoA. OPC6-CoA + Acetyl-CoA <=> CoA + 3-Oxo-OPC8-CoA (R07891, EC 2.3.1.16). Catalysed by acetyl-CoA acyltransferase 1: ACAA1.
* OPC6-CoA <=> trans-2-Enoyl-OPC6-CoA. OPC6-CoA + FAD <=> trans-2-Enoyl-OPC6-CoA + FADH2 (R07892, EC 1.3.3.6). Catalysed by acyl-CoA oxidase: ACOX3, ACOX1.
* 3-Oxo-OPC6-CoA <=> OPC4-CoA. OPC4-CoA + Acetyl-CoA <=> CoA + 3-Oxo-OPC6-CoA (R07895, EC 2.3.1.16). Catalysed by acetyl-CoA acyltransferase 1: ACAA1.
* OPC4-CoA <=> trans-2-Enoyl-OPC4-CoA. OPC4-CoA + FAD <=> trans-2-Enoyl-OPC4-CoA + FADH2 (R07896, EC 1.3.3.6). Catalysed by acyl-CoA oxidase: ACOX3, ACOX1.
* 3-Oxo-OPC4-CoA <=> (+)-7-Isojasmonic acid CoA. (+)-7-Isojasmonic acid CoA + Acetyl-CoA <=> CoA + 3-Oxo-OPC4-CoA (R07899, EC 2.3.1.16). Catalysed by acetyl-CoA acyltransferase 1: ACAA1.
* 3-Methyl-2-oxobutanoic acid <=> L-Valine. L-Valine + 2-Oxoglutarate <=> 3-Methyl-2-oxobutanoic acid + L-Glutamate (R01214, EC 2.6.1.42). Catalysed by branched-chain amino acid aminotransferase: BCAT1 (138078734), BCAT2 (138096463).
* (S)-3-Methyl-2-oxopentanoic acid <=> L-Isoleucine. L-Isoleucine + 2-Oxoglutarate <=> (S)-3-Methyl-2-oxopentanoic acid + L-Glutamate (R02199, EC 2.6.1.42). Catalysed by branched-chain amino acid aminotransferase: BCAT1, BCAT2.
* L-Glutamate <=> L-Glutamyl-tRNA(Glu). tRNA(Glu) + L-Glutamate + ATP <=> L-Glutamyl-tRNA(Glu) + Diphosphate + AMP (R05578, EC 6.1.1.17). Catalysed by glutamyl-tRNA synthetase: EARS2 (138076083); bifunctional glutamyl/prolyl-tRNA synthetase: EPRS1 (138090182).
* Riboflavin <=> FMN. ATP + Riboflavin <=> ADP + FMN (R00549, EC 2.7.1.26). Catalysed by riboflavin kinase: RFK (138081007).
* FMN <=> FAD. ATP + FMN <=> Diphosphate + FAD (R00161, EC 2.7.7.2). Catalysed by FAD synthetase: FLAD1 (138073535).
* 4-Hydroxybenzoate + all-trans-Polyprenyl diphosphate <=> 4-Hydroxy-3-polyprenylbenzoate. all-trans-Polyprenyl diphosphate + 4-Hydroxybenzoate <=> 4-Hydroxy-3-polyprenylbenzoate + Diphosphate (R05000, EC 2.5.1.39). Catalysed by 4-hydroxybenzoate polyprenyltransferase: COQ2 (138082183).
* 2-Methoxy-6-all-trans-polyprenyl-1,4-benzoquinol <=> 5-Methoxy-2-methyl-3-(all-trans-polyprenyl)benzene-1,4-diol. S-Adenosyl-L-methionine + 2-Methoxy-6-all-trans-polyprenyl-1,4-benzoquinol <=> S-Adenosyl-L-homocysteine + 5-Methoxy-2-methyl-3-(all-trans-polyprenyl)benzene-1,4-diol (R09737, EC 2.1.1.201). Catalysed by 2-methoxy-6-polyprenyl-1,4-benzoquinol methylase: COQ5 (138093838).
* D-Fructose 6-phosphate <=> D-Mannose 6-phosphate. D-Mannose 6-phosphate <=> D-Fructose 6-phosphate (R00772, EC 5.3.1.8). Catalysed by mannose-6-phosphate isomerase: MPI (138095316).
* D-Mannose 6-phosphate <=> D-Mannose 1-phosphate (R01818, EC 5.4.2.8). Catalysed by phosphomannomutase: PMM2 (138075976), PMM1 (138078401).
* D-Mannose 1-phosphate <=> GDP-mannose. GTP + D-Mannose 1-phosphate <=> Diphosphate + GDP-mannose (R00885, EC 2.7.7.13). Catalysed by mannose-1-phosphate guanylyltransferase: GMPPA (138075634), GMPPB (138087490).
* L-Galactose <=> L-Galactono-1,4-lactone. L-Galactose + NAD+ <=> L-Galactono-1,4-lactone + NADH + H+ (R07675, EC 1.1.1.122). Catalysed by D-threo-aldose 1-dehydrogenase: HSD17B14 (138096464).
* L-Methionine <=> S-Adenosyl-L-methionine. Orthophosphate + Diphosphate + S-Adenosyl-L-methionine <=> ATP + L-Methionine + H2O (R00177, EC 2.5.1.6). Catalysed by S-adenosylmethionine synthetase: MAT2A (138082316), MAT2B (138085437), MAT1A (138087077).
* L-Tryptophan <=> Tryptamine. L-Tryptophan <=> Tryptamine + CO2 (R00685, EC 4.1.1.105, 4.1.1.28). Catalysed by aromatic-L-amino-acid/L-tryptophan decarboxylase: DDC (138080479).
* Amylose <=> Starch (R02110, EC 2.4.1.18). Catalysed by 1,4-alpha-glucan branching enzyme: GBE1 (138079420).
* L-Aspartate <=> beta-Alanine. L-Aspartate <=> beta-Alanine + CO2 (R00489, EC 4.1.1.15). Catalysed by glutamate decarboxylase: GAD1 (138075619), GAD2 (138091455), 138097496.
* dTDP-glucose <=> dTDP-4-oxo-6-deoxy-D-glucose. dTDP-glucose <=> dTDP-4-oxo-6-deoxy-D-glucose + H2O (R06513, EC 4.2.1.46). Catalysed by dTDP-glucose 4,6-dehydratase: TGDS (138089128).
* Phenylpyruvate <=> L-Phenylalanine. L-Phenylalanine + 2-Oxoglutarate <=> Phenylpyruvate + L-Glutamate (R00694, EC 2.6.1.1, 2.6.1.5). Catalysed by tyrosine aminotransferase: TAT (138095845); aspartate aminotransferase, cytoplasmic: GOT1 (138070179), GOT1L1 (138078046); aspartate aminotransferase, mitochondrial: GOT2 (138095867).
* 24-Methylenecholesterol <=> 24-epi-Campesterol. 24-Methylenecholesterol + NADPH + H+ <=> 24-epi-Campesterol + NADP+ (R11096, EC 1.3.1.-). Catalysed by Delta24-sterol reductase: DHCR24.
* trans,trans-Farnesyl diphosphate <=> ditrans,polycis-Polyprenyl diphosphate. trans,trans-Farnesyl diphosphate + n Isopentenyl diphosphate <=> ditrans,polycis-Polyprenyl diphosphate + n Diphosphate (R05556, EC 2.5.1.87). Catalysed by ditrans,polycis-polyprenyl diphosphate synthase: DHDDS (138075851); dehydrodolichyl diphosphate syntase complex subunit NUS1: NUS1 (138089623).
* trans,trans-Farnesyl diphosphate <=> all-trans-Decaprenyl diphosphate. trans,trans-Farnesyl diphosphate + 7 Isopentenyl diphosphate <=> all-trans-Decaprenyl diphosphate + 7 Diphosphate (R09249, EC 2.5.1.91). Catalysed by decaprenyl-diphosphate synthase subunit 1: PDSS1 (138091899); decaprenyl-diphosphate synthase subunit 2: PDSS2 (138089720).
* trans,trans-Farnesyl diphosphate <=> S-Farnesyl protein. trans,trans-Farnesyl diphosphate + Protein-cysteine <=> S-Farnesyl protein + Diphosphate (R09844, EC 2.5.1.58). Catalysed by protein farnesyltransferase subunit beta: FNTB (138074498); protein farnesyltransferase/geranylgeranyltransferase type-1 subunit alpha: FNTA (138078412).
* S-Farnesyl protein <=> Protein C-terminal S-farnesyl-L-cysteine. S-Farnesyl protein + H2O <=> Protein C-terminal S-farnesyl-L-cysteine + Peptide (R09845, EC 3.4.24.84). Catalysed by STE24 endopeptidase: ZMPSTE24 (138070626); intramembrane prenyl-peptidase: RCE1 (138083872).
* Protein C-terminal S-farnesyl-L-cysteine <=> Protein C-terminal S-farnesyl-L-cysteine methyl ester. S-Adenosyl-L-methionine + Protein C-terminal S-farnesyl-L-cysteine <=> S-Adenosyl-L-homocysteine + Protein C-terminal S-farnesyl-L-cysteine methyl ester (R04496, EC 2.1.1.100). Catalysed by protein-S-isoprenylcysteine O-methyltransferase: ICMT (138090420).
* Farnesylcysteine <=> 2-trans,6-trans-Farnesal. Farnesylcysteine + Oxygen + H2O <=> 2-trans,6-trans-Farnesal + L-Cysteine + Hydrogen peroxide (R09562, EC 1.8.3.5, 1.8.3.6). Catalysed by prenylcysteine oxidase / farnesylcysteine lyase: PCYOX1 (138072684).
* Lanosterol <=> 4,4-Dimethyl-5alpha-cholesta-8,14,24-trien-3beta-ol. Lanosterol + 6 Reduced ferredoxin + 6 H+ + 3 Oxygen <=> 4,4-Dimethyl-5alpha-cholesta-8,14,24-trien-3beta-ol + Formate + 6 Oxidized ferredoxin + 4 H2O (R12323, EC 1.14.15.36). Catalysed by sterol 14alpha-demethylase: CYP51A1.
* Zymosterol <=> 5alpha-Cholest-8-en-3beta-ol. Zymosterol + NADPH + H+ <=> 5alpha-Cholest-8-en-3beta-ol + NADP+ (R07498, EC 1.3.1.72). Catalysed by Delta24-sterol reductase: DHCR24.
* Acyl-carrier protein + Malonyl-CoA <=> Malonyl-[acyl-carrier protein]. Malonyl-CoA + Acyl-carrier protein <=> CoA + Malonyl-[acyl-carrier protein] (R01626, EC 2.3.1.39). Catalysed by [acyl-carrier-protein] S-malonyltransferase: MCAT (138078519).
* Acetyl-CoA + Oxaloacetate <=> Citrate. ATP + Citrate + CoA <=> ADP + Orthophosphate + Acetyl-CoA + Oxaloacetate (R00352, EC 2.3.3.8). Catalysed by ATP citrate (pro-S)-lyase: ACLY (138084152).
* Acetyl-CoA <=> Malonyl-CoA. ATP + Acetyl-CoA + HCO3- <=> ADP + Orthophosphate + Malonyl-CoA (R00742, EC 6.4.1.2). Catalysed by acetyl-CoA carboxylase / biotin carboxylase 2: ACACB (138093530); acetyl-CoA carboxylase / biotin carboxylase 1: ACACA (138084498).
* Acetaldehyde <=> Acetate. Acetaldehyde + NAD+ + H2O <=> Acetate + NADH + H+ (R00710, EC 1.2.1.3). Catalysed by aldehyde dehydrogenase (NAD+): ALDH1B1 (138081370), ALDH3A2 (138084742), ALDH2 (138094098); aldehyde dehydrogenase family 9 member A1: ALDH9A1 (138072933); aldehyde dehydrogenase family 7 member A1: ALDH7A1 (138085238).
* Acetate <=> Acetyl-CoA. ATP + Acetate + CoA <=> AMP + Diphosphate + Acetyl-CoA (R00235, EC 6.2.1.1). Catalysed by acetyl-CoA synthetase: ACSS2 (138091263), ACSS1 (138091418).
* Propanoyl-CoA + Acetyl-CoA <=> 2-Methylacetoacetyl-CoA. Propanoyl-CoA + Acetyl-CoA <=> CoA + 2-Methylacetoacetyl-CoA (R00927, EC 2.3.1.16). Catalysed by acetyl-CoA acyltransferase 2: ACAA2; acetyl-CoA acyltransferase: HADHB; acetyl-CoA acyltransferase 1: ACAA1.
* cis-beta-D-Glucosyl-2-hydroxycinnamate <=> cis-2-Hydroxycinnamate. cis-beta-D-Glucosyl-2-hydroxycinnamate + H2O <=> cis-2-Hydroxycinnamate + D-Glucose (R04998, EC 3.2.1.21). Catalysed by beta-glucosidase: 138082019.
* Acetaldehyde <=> Acetate. Acetaldehyde + NADP+ + H2O <=> Acetate + NADPH + H+ (R00711, EC 1.2.1.5). Catalysed by aldehyde dehydrogenase (NAD(P)+): ALDH3B1 (138083171), 138083405, ALDH3A1 (138083626).
* Very-long-chain acyl-CoA + Malonyl-CoA <=> Very-long-chain 3-oxoacyl-CoA. Very-long-chain acyl-CoA + Malonyl-CoA <=> Very-long-chain 3-oxoacyl-CoA + CO2 + CoA (R10825, EC 2.3.1.199). Catalysed by elongation of very long chain fatty acids protein 6: ELOVL6 (138081939); elongation of very long chain fatty acids protein 2: ELOVL2 (138098000); elongation of very long chain fatty acids protein 5: ELOVL5 (138098066); elongation of very long chain fatty acids protein 1: ELOVL1 (138073018); elongation of very long chain fatty acids protein 3: ELOVL3 (138070557); elongation of very long chain fatty acids protein 4: ELOVL4 (138089890); elongation of very long chain fatty acids protein 7: ELOVL7 (138094613).
* Malonyl-CoA <=> Dodecanoyl-[acyl-carrier protein]. Malonyl-CoA + Acetyl-CoA <=> Dodecanoyl-[acyl-carrier protein] (R11671). Catalysed by [acyl-carrier-protein] S-malonyltransferase: MCAT.
* 4-Hydroxybenzoate + all-trans-Nonaprenyl diphosphate <=> 3-Nonaprenyl-4-hydroxybenzoate. all-trans-Nonaprenyl diphosphate + 4-Hydroxybenzoate <=> Diphosphate + 3-Nonaprenyl-4-hydroxybenzoate (R07273, EC 2.5.1.39). Catalysed by 4-hydroxybenzoate polyprenyltransferase: COQ2.
* (9Z,12Z,15Z)-Octadecatrienoic acid <=> Stearidonic acid. (9Z,12Z,15Z)-Octadecatrienoic acid + Reduced acceptor + Oxygen <=> Stearidonic acid + Acceptor + 2 H2O (R07861, EC 1.14.19.-). Catalysed by acyl-CoA 6-desaturase (Delta-6 desaturase): FADS2 (138084033).
* L-Aspartate <=> Oxaloacetate. L-Aspartate + 2-Oxoglutarate <=> Oxaloacetate + L-Glutamate (R00355, EC 2.6.1.1). Catalysed by aspartate aminotransferase, cytoplasmic: GOT1, GOT1L1; aspartate aminotransferase, mitochondrial: GOT2.
* Pyruvate <=> Phosphoenolpyruvate. ATP + Pyruvate <=> ADP + Phosphoenolpyruvate (R00200, EC 2.7.1.40). Catalysed by pyruvate kinase: PKM (138074135); pyruvate kinase isozymes R/L: PKLR (138073081).
